1055527.3 (emmamglass/PATHGENN): Aminobenzoate degradation
Organism: Helicobacter pylori ELS37
4 reactions and 5 genes.
The model file names no subsystems; reactions are grouped by the subsystem or pathway that their identifiers have in BiGG, VMH, KEGG or MetaCyc, so a group may be only a fragment of its pathway.
The model names genes by KEGG entries, such as kol:Kole_0583. These are probably homologs, not this organism's own genes.

- Benzoyl phosphate + H2O -> Benzoate + Phosphate + H+ in the cytosol. Benzoyl phosphate phosphohydrolase (EC 3.6.1.7), encoded by kol:Kole_0583.
- 4-Hydroxybenzoate + H+ -> Phenol + CO2 in the cytosol. 4-Hydroxybenzoate Carboxy-Lyase (Phenol-Forming) (EC 4.1.1.61), encoded by hpe:HPELS_07605.
- Benzamide + H2O -> NH3 + Benzoate in the cytosol. Acylamide aminohydrolase (EC 3.5.1.4), encoded by vei:Veis_0353 or hpe:HPELS_05270.
- Vanillin + H2O + NAD <-> Vanillate + NADH + 2 H+ in the cytosol. vanillin:NAD oxidoreductase (EC 1.2.1.67), encoded by phr:C6569_00880.

Genes: kol:Kole_0583, hpe:HPELS_07605, vei:Veis_0353, hpe:HPELS_05270, phr:C6569_00880